AGORA2 Escherichia coli E128010: Glyoxylate and dicarboxylate metabolism
Organism: Escherichia coli E128010
16 reactions and 35 genes.

reaction | equation | compartment | EC | gene rule | PMID
2-Hydroxy-3-oxoadipate glyoxylate-lyase (carboxylating) | 2-Hydroxy-3-oxoadipate + CO2 ⇌ 2-Oxoglutarate + glyoxylate + H+ | cytosol | - | ECE128010_RS14750 | -
glyoxalate carboligase | 2 glyoxylate + H+ → 2-Hydroxy-3-oxopropanoate + CO2 | cytosol | 4.1.1.47 | WP_001298998.1 or ECE128010_RS11460 | -
hydroxypyruvate isomerase | 3-hydroxypyruvate ⇌ 2-Hydroxy-3-oxopropanoate | cytosol | 5.3.1.22 | ECE128010_RS07115 or ECE128010_RS11455 or WP_000943558.1 | -
tartronate semialdehyde reductase irreversible | 2-Hydroxy-3-oxopropanoate + H+ + NADH → D-glycerate + NAD+ | cytosol | - | (ECE128010_RS20910 or WP_001303675.1 or WP_000765841.1 or ECE128010_RS11450) or (WP_000765841.1 or ECE128010_RS11450 or WP_001303675.1 or ECE128010_RS20910) | -
Glycerate Kinase | ATP + D-glycerate → D-Glycerate 2-phosphate + ADP + H+ | cytosol | 2.7.1.165, 2.7.1.31 | WP_000789751.1 or ECE128010_RS22685 or ECE128010_RS05055 | -
tartronate semialdehyde reductase, NADP | 2-Hydroxy-3-oxopropanoate + H+ + NADPH ⇌ D-glycerate + NADP+ | cytosol | 1.1.1.60 | (ECE128010_RS11450 or WP_000765841.1 or WP_001303675.1 or ECE128010_RS20910) or (ECE128010_RS20910 or WP_001303675.1 or ECE128010_RS11450 or WP_000765841.1) | -
Glyoxylate Oxidase | glyoxylate + H2O + NAD+ → 2 H+ + NADH + oxalate(2-) | cytosol | - | WP_000115948.1 or WP_001075711.1 or WP_000153502.1 | -
Glyoxylate synthase, reversible | CoA + H+ + L-malate ⇌ Acetyl-CoA + glyoxylate + H2O | cytosol | 2.3.3.9 | 670894.3.2426_44.peg | -
Formate Dehydrogenase | Formate + NAD+ → CO2 + NADH | cytosol | 1.2.1.2 | ECE128010_RS10205 or (ECE128010_RS10190 or ECE128010_RS10195) or ECE128010_RS10200 or (ECE128010_RS12825 or ECE128010_RS12830) or ECE128010_RS12815 or ECE128010_RS12820 or ECE128010_RS12835 | -
Glycolaldehyde dehydrogenase | glycolaldehyde + H2O + NAD+ ⇌ glycolate + 2 H+ + NADH | cytosol | 1.2.1.21 | ECE128010_RS23340 | -
lacaldehyde reductase (S-propane-1,2-diol forming) | H+ + (S)-lactaldehyde + NADH ⇌ (S)-propane-1,2-diol + NAD+ | cytosol | 1.1.1.77 | (WP_000013588.1 or ECE128010_RS07435) or (WP_000013588.1 or ECE128010_RS07435) | -
Phosphoglycolate Phosphatase | 2-phosphonatoglycolate(3-) + H2O → glycolate + phosphate | cytosol | 3.1.3.18 | ECE128010_RS19760 or WP_001031729.1 | -
(R,R)-tartrate carboxy-lyase (D-glycerate-forming), irreversible | H+ + L-tartrate → CO2 + D-glycerate | cytosol | - | ECE128010_RS01405 and ECE128010_RS01405 | -
L(+)-tartrate dehydratase | L-tartrate → H2O + Oxaloacetate | cytosol | 4.2.1.32 | ECE128010_RS21225 or ECE128010_RS21230 | -
tartrate dehydrogenase | NAD+ + L-tartrate ⇌ H+ + NADH + Oxaloglycolate | cytosol | 1.1.1.93 | (ECE128010_RS01405 and ECE128010_RS01405) or (ECE128010_RS01405 or WP_000978509.1) | -
meso-Tartaric acid:NAD+ oxidoreductase | NAD+ + meso-Tartrate ⇌ H+ + NADH + Oxaloglycolate | cytosol | 1.1.1.93 | (ECE128010_RS01405 and ECE128010_RS01405) or (ECE128010_RS01405 or WP_000978509.1) | -

Genes: ECE128010_RS14750, ECE128010_RS10205, ECE128010_RS10190, ECE128010_RS10195, ECE128010_RS10200, ECE128010_RS12825, ECE128010_RS12830, ECE128010_RS12815, ECE128010_RS12820, ECE128010_RS12835, ECE128010_RS23340, WP_001298998.1, ECE128010_RS11460, WP_000115948.1, WP_001075711.1, WP_000153502.1, 670894.3.2426_44.peg, WP_000789751.1, ECE128010_RS22685, ECE128010_RS05055, ECE128010_RS07115, ECE128010_RS11455, WP_000943558.1, WP_000013588.1, ECE128010_RS07435, ECE128010_RS19760, WP_001031729.1, ECE128010_RS01405, ECE128010_RS21225, ECE128010_RS21230, WP_000978509.1, ECE128010_RS20910, WP_001303675.1, WP_000765841.1, ECE128010_RS11450